Porphyrin and chlorophyll metabolism in an organism or community that the file does not name
Subsystem of Capnocytophaga_2 (cgj-tang/MAMBO_MCMC_run), a genome-scale metabolic model of an organism or community that the file does not name. It holds 20 reactions and 9 genes.
The model file names no subsystems; reactions are grouped by the subsystem or pathway that their identifiers have in BiGG, VMH, KEGG or MetaCyc, so a group may be only a fragment of its pathway.

1. 5-Aminolevulinate hydro-lyase(adding 5-aminolevulinate and, EC 4.2.1.24
   2 5-Aminolevulinate => 2 H2O + H+ + Porphobilinogen  (cytosol_0)
   Genes: kb|g.2244.peg.216

2. Porphobilinogen ammonia-lyase (polymerizing), EC 2.5.1.61, 4.3.1.8
   H2O + 4 Porphobilinogen => 4 NH3 + Hydroxymethylbilane  (cytosol_0)
   Genes: kb|g.2244.peg.421

3. Hydroxymethylbilane hydro-lyase(cyclizing), EC 4.2.1.75
   Hydroxymethylbilane => H2O + UroporphyrinogenIII  (cytosol_0)
   Genes: unknown gene

4. Uroporphyrinogen-III carboxy-lyase, EC 4.1.1.37
   4 H+ + UroporphyrinogenIII <=> 4 CO2 + CoproporphyrinogenIII  (cytosol_0)
   Genes: kb|g.2244.peg.395

5. coproporphyrinogen-III:S-adenosyl-L-methionine, EC 1.3.98.3, 1.3.99.22
   2 S-Adenosyl-L-methionine + CoproporphyrinogenIII <=> 2 CO2 + 2 L-Methionine + ProtoporphyrinogenIX + 2 5'-Deoxyadenosine  (cytosol_0)
   Genes: kb|g.2244.peg.1019

6. S-Adenosyl-L-methionine:uroporphyrin-III C-methyltransferase, EC 2.1.1.107
   2 S-Adenosyl-L-methionine + UroporphyrinogenIII => 2 S-Adenosyl-homocysteine + 2 H+ + Precorrin 2  (cytosol_0)
   Genes: unknown gene

7. S-Adenosyl-L-methionine:uroporphyrin-III C-methyltransferase, EC 1.3.1.76
   NAD + Precorrin 2 => NADH + H+ + Sirohydrochlorin  (cytosol_0)
   Genes: unknown gene

8. S-Adenosyl-L-methionine:uroporphyrin-III C-methyltransferase, EC 4.99.1.4
   Sirohydrochlorin + Fe2+ => 2 H+ + Siroheme  (cytosol_0)
   Genes: unknown gene

9. Uroporphyrinogen I carboxy-lyase, EC 4.1.1.37
   4 H+ + UroporphyrinogenI <=> 4 CO2 + CoproporphyrinogenI  (cytosol_0)
   Genes: kb|g.2244.peg.395

10. (S)-4-Amino-5-oxopentanoate 4,5-aminomutase, EC 5.4.3.8
   5-Aminolevulinate <=> L-Glutamate1-semialdehyde  (cytosol_0)
   Genes: kb|g.2244.peg.1099

11. L-glutamate-semialdehyde: NADP+, EC 1.2.1.70
   NADPH + H+ + L-Glutamyl-tRNA-Glu <=> NADP + L-Glutamate1-semialdehyde + tRNA-Glu  (cytosol_0)
   Genes: kb|g.2244.peg.1049

12. L-Glutamate:tRNA(Glu) ligase (AMP-forming), EC 6.1.1.17, 6.1.1.24
   ATP + L-Glutamate + H+ + tRNA-Glu => PPi + AMP + L-Glutamyl-tRNA-Glu  (cytosol_0)
   Genes: kb|g.2244.peg.742

13. Fe(II):oxygen oxidoreductase, EC 1.16.3.1
   O2 + 4 H+ + 4 Fe2+ <=> 2 H2O + 4 fe3  (cytosol_0)
   Genes: kb|g.2244.peg.551

14. Protoporphyrin ferro-lyase, EC 4.99.1.1
   Protoporphyrin + Fe2+ <=> Heme + 2 H+  (cytosol_0)
   Genes: kb|g.2244.peg.997

15. ATP:cobinamide Cobeta-adenosyltransferase, EC 2.5.1.17
   ATP + Cobinamide => Triphosphate + Adenosyl cobinamide  (cytosol_0)
   Genes: unknown gene

16. Adenosyl cobinamide kinase, EC 2.7.1.156
   ATP + Adenosyl cobinamide => ADP + H+ + Adenosyl cobinamide phosphate  (cytosol_0)
   Genes: unknown gene

17. Adenosyl cobinamide phosphate guanyltransferase, EC 2.7.7.62
   GTP + H+ + Adenosyl cobinamide phosphate => PPi + Adenosylcobinamide-GDP  (cytosol_0)
   Genes: unknown gene

18. Adenosylcobalamin 5'-phosphate synthase, EC 2.7.8.26
   alpha-Ribazole + Adenosylcobinamide-GDP => GMP + Calomide  (cytosol_0)
   Genes: unknown gene

19. Nicotinate-nucleotide:dimethylbenzimidazole, EC 2.4.2.21
   Nicotinate ribonucleotide + Dimethylbenzimidazole => H+ + Niacin + alpha-Ribazole 5'-phosphate  (cytosol_0)
   Genes: unknown gene

20. alpha-ribazole 5-phosphate phosphatase, EC 3.1.3.73
   H2O + alpha-Ribazole 5'-phosphate => Phosphate + H+ + alpha-Ribazole  (cytosol_0)
   Genes: unknown gene

Genes: kb|g.2244.peg.216, kb|g.2244.peg.395, kb|g.2244.peg.1019, kb|g.2244.peg.1099, kb|g.2244.peg.551, kb|g.2244.peg.421, kb|g.2244.peg.1049, kb|g.2244.peg.742, kb|g.2244.peg.997